One subsystem of AGORA2 Enterococcus faecium Com15, a genome-scale metabolic model of Enterococcus faecium Com15, version 2.01: 7 reactions and 8 genes.

- L-alanine ⇌ D-alanine in the cytosol. Alanine Racemase (EC 5.1.1.1), encoded by 565663.4.1778.peg. Rhea 20252; KEGG R00401; MetaNetX MNXR95693.
- 2 D-alanine + ATP → ADP + D-Alanyl-D-alanine + proton + hydrogenphosphate in the cytosol. D-alanine--D-alanine ligase (EC 6.3.2.4), no gene assigned. MetaNetX MNXR614.
- N(omega)-(L-Arginino)succinate ⇌ L-arginine + Fumarate in the cytosol. Argininosuccinate Lyase (EC 4.3.2.1), encoded by 565663.4.634_25.peg. Rhea 24023; KEGG R01086; MetaNetX MNXR95948.
- N-acetyl-L-aspartate(2-) + Water → Acetate + L-aspartate in the cytosol. N-Acetyl-L-Aspartate Amidohydrolase (EC 3.5.1.15), encoded by EFWG_RS05360. MetaNetX MNXR101806.
- L-aspartate + ATP + L-glutamine + Water → AMP + L-asparagine + L-glutamate + proton + Diphosphate in the cytosol. Asparagine Synthase (Glutamine-Hydrolysing) (EC 6.3.5.4), encoded by 565663.4.83_11.peg. Rhea 12231; KEGG R00578; MetaNetX MNXR96059.
- L-asparagine + Water → L-aspartate + Ammonium in the cytosol. L-Asparagine Amidohydrolase / Cyanoamino Acid Metabolism / Nitrogen Metabolism Ec:3.5.1.1 Ec:3.5.1.38, encoded by 565663.4.1554_15.peg. MetaNetX MNXR81754.
- 2-Oxoglutarate + L-aspartate ⇌ L-glutamate + Oxaloacetate in the cytosol. Aspartate Transaminase (EC 2.6.1.1), encoded by 565663.4.1012.peg or 565663.4.1163.peg or 565663.4.823.peg. Rhea 21827; KEGG R00355; MetaNetX MNXR96079.

Subsystem: Alanine and aspartate metabolism